One subsystem of AGORA 1.03 Bacillus flexus 27Col1.1E, a genome-scale metabolic model of Bacillus flexus 27Col1.1E: 11 reactions and 14 genes.

reaction | equation | compartment | EC | gene rule | PMID
adenylsuccinate lyase | N6-(1,2-Dicarboxyethyl)-AMP <=> AMP + Fumarate | cytosol | 4.3.2.2 | g.209156.CDS.5391 or g.209156.CDS.5391 | -
adenylosuccinate lyase | (S)-2-[5-Amino-1-(5-phospho-D-ribosyl)imidazole-4-carboxamido]succinate <=> 5-Amino-1-(5-Phospho-D-ribosyl)imidazole-4-carboxamide + Fumarate | cytosol | 4.3.2.2 | g.209156.CDS.5391 or g.209156.CDS.5391 | -
Phosphoribosylaminoimidazolecarboxamide Formyltransferase | 10-Formyltetrahydrofolate + 5-Amino-1-(5-Phospho-D-ribosyl)imidazole-4-carboxamide <=> 5-Formamido-1-(5-phospho-D-ribosyl)imidazole-4-carboxamide + 5,6,7,8-Tetrahydrofolate | cytosol | 2.1.2.3 | g.209156.CDS.4811 and g.209156.CDS.4811 | -
IMP Cyclohydrolase | Water + IMP <=> 5-Formamido-1-(5-phospho-D-ribosyl)imidazole-4-carboxamide | cytosol | 2.1.2.3, 3.5.4.10 | g.209156.CDS.4811 and g.209156.CDS.4811 | -
Glutamine Phosphoribosyldiphosphate Amidotransferase | L-glutamine + Water + 5-Phospho-alpha-D-ribose 1-diphosphate => L-glutamate(1-) + Diphosphate + 5-Phospho-beta-D-ribosylamine | cytosol | 2.4.2.14 | g.209156.CDS.5442 or (g.209156.CDS.1754 or g.209156.CDS.3829) | -
phosphoribosylglycinamide synthetase | ATP + Glycine + 5-Phospho-beta-D-ribosylamine => ADP + N1-(5-Phospho-D-ribosyl)glycinamide + proton + hydrogenphosphate | cytosol | - | g.209156.CDS.4791 | -
phosphoribosylglycinamide formyltransferase, irreversible | 10-Formyltetrahydrofolate + N1-(5-Phospho-D-ribosyl)glycinamide => N2-Formyl-N1-(5-phospho-D-ribosyl)glycinamide + proton + 5,6,7,8-Tetrahydrofolate | cytosol | - | g.209156.CDS.4855 or g.209156.CDS.4855 | -
Phosphoribosylformylglycinamidine Synthase | ATP + N2-Formyl-N1-(5-phospho-D-ribosyl)glycinamide + L-glutamine + Water => ADP + 2-(Formamido)-N1-(5-phospho-D-ribosyl)acetamidine + L-glutamate(1-) + proton + hydrogenphosphate | cytosol | 6.3.5.3 | g.209156.CDS.5643 and g.209156.CDS.5189 and g.209156.CDS.5014 | -
phosphoribosylaminoimidazole synthase | ATP + 2-(Formamido)-N1-(5-phospho-D-ribosyl)acetamidine => ADP + 5-amino-1-(5-phospho-D-ribosyl)imidazole + 2 proton + hydrogenphosphate | cytosol | 6.3.3.1 | g.209156.CDS.4725 or g.209156.CDS.4725 | -
Phosphoribosylaminoimidazole carboxylase | 5-amino-1-(5-phospho-D-ribosyl)imidazole + ATP + Bicarbonate => 5-amino-1-(5-phospho-D-ribosyl)imidazole-4-carboxylate + ADP + proton + hydrogenphosphate | cytosol | - | g.209156.CDS.5257 and g.209156.CDS.5693 | -
phosphoribosylaminoimidazolesuccinocarboxamide synthase | 5-amino-1-(5-phospho-D-ribosyl)imidazole-4-carboxylate + L-aspartate(1-) + ATP => (S)-2-[5-Amino-1-(5-phospho-D-ribosyl)imidazole-4-carboxamido]succinate + ADP + proton + hydrogenphosphate | cytosol | 6.3.2.6 | g.209156.CDS.5103 or g.209156.CDS.4725 | -

Genes: g.209156.CDS.5391, g.209156.CDS.4811, g.209156.CDS.5257, g.209156.CDS.5693, g.209156.CDS.4855, g.209156.CDS.5442, g.209156.CDS.1754, g.209156.CDS.3829, g.209156.CDS.4791, g.209156.CDS.4725, g.209156.CDS.5103, g.209156.CDS.5643, g.209156.CDS.5189, g.209156.CDS.5014

Subsystem: Purine synthesis